superpathway of chorismate metabolism in Mogibacterium pumilum
Subsystem of 86332.0 (lanl/friendlyNets), a genome-scale metabolic model of Mogibacterium pumilum. It holds 4 reactions and 1 gene.
The model file names no subsystems; reactions are grouped by the subsystem or pathway that their identifiers have in BiGG, VMH, KEGG or MetaCyc, so a group may be only a fragment of its pathway.

- H2O + GTP → Formate + H+ + 7,8-Dihydroneopterin 3'-triphosphate in the cytosol. GTP 7,8-8,9-dihydrolase (EC 3.5.4.16), encoded by WP_094234193.1.
- 1-4-Dihydroxy-2-naphthoate + Farnesylfarnesylgeraniol → 2-Demethylmenaquinol 8 + CO2 + PPi in the cytosol. 1,4-dihydroxy-2-naphthoate octaprenyltransferase (EC 2.5.1.74), no gene assigned.
- S-Adenosyl-L-methionine + 2-Demethylmenaquinol 8 → S-Adenosyl-homocysteine + H+ + Menaquinol 8 in the cytosol. S-adenosylmethione:2-demthylmenaquinole methyltransferase (menaquinone 8) (EC 2.1.1.163), no gene assigned.
- S-Adenosyl-L-methionine + 2-Octaprenyl-3-methyl-5-hydroxy-6-methoxy-1,4-benzoquinone → S-Adenosyl-homocysteine + H+ + Ubiquinol-8 in the cytosol. 5-demethylubiquinone-8 methyltransferase (EC 2.1.1.64), no gene assigned.